One subsystem of Path2Models BMID000000140549, a genome-scale metabolic model of Shewanella frigidimarina (strain NCIMB 400): 12 reactions and 11 genes.
The model assigns no subsystems; reactions are grouped by the KEGG pathway of their KEGG reaction, so a group may be only a fragment of its pathway. Arrows are two-way because the pipeline did not curate directions.

- L-cysteine zwitterion + [Enzyme]-cysteine ⇌ L-alanine zwitterion + [Enzyme]-S-sulfanylcysteine in the intracellular. L-cysteine:[ThiI] sulfurtransferase (EC 2.8.1.7), encoded by SFRI_RS12445 [Sfri_2424] or SFRI_RS16420 [Sfri_3181]. KEGG R07460.
- [Enzyme]-S-sulfanylcysteine + C15813 ⇌ C15814 in the intracellular. R07461, encoded by thiI [Sfri_2785]. KEGG R07461.
- 2-Methyl-4-amino-5-hydroxymethylpyrimidine diphosphate + ADP ⇌ ATP + 4-amino-2-methyl-5-phosphonatomethylpyrimidine(2-) in the intracellular. ATP:4-amino-2-methyl-5-phosphomethylpyrimidine phosphotransferase (EC 2.7.4.7), encoded by thiE [Sfri_2200]. KEGG R04509.
- H(+) + ADP + 4-amino-2-methyl-5-phosphonatomethylpyrimidine(2-) ⇌ ATP + 4-amino-5-hydroxymethyl-2-methylpyrimidine in the intracellular. ATP:4-amino-5-hydroxymethyl-2-methylpyrimidine 5-phosphotransferase (EC 2.7.1.49), encoded by thiE [Sfri_2200]. KEGG R03471.
- 4-amino-5-hydroxymethyl-2-methylpyrimidine ⇌ 5-amino-1-(5-phosphonato-D-ribosyl)imidazol-3-ium in the intracellular. R03472, encoded by thiC [Sfri_2201]. KEGG R03472.
- H(+) + 2-Methyl-4-amino-5-hydroxymethylpyrimidine diphosphate + 4-methyl-5-(2-phosphonatooxyethyl)thiazole(2-) ⇌ diphosphate(3-) + thiamine(1+) monophosphate(2-) in the intracellular. 2-methyl-4-amino-5-hydroxymethylpyrimidine-diphosphate:4-methyl-5-(2-phosphoethyl)-thiazole 2-methyl-4-aminopyridine-5-methenyltransferase (EC 2.5.1.3), encoded by thiE [Sfri_2200] or MetaCyc_GIXS_2280_MONOMER. KEGG R03223.
- diphosphate(3-) + C15813 ⇌ C15810 + ATP in the intracellular. ATP:[ThiS] adenylyltransferase (EC 2.7.7.73), encoded by SFRI_RS11335 [Sfri_2199]. KEGG R07459.
- ATP + thiamine(1+) monophosphate(2-) ⇌ ADP + Thiamine diphosphate in the intracellular. ATP:thiamin-phosphate phosphotransferase (EC 2.7.4.16), encoded by thiL [Sfri_1040] or MetaCyc_GIXS_1083_MONOMER. KEGG R00617.
- H2O + Thiamine diphosphate ⇌ H(+) + thiamine(1+) monophosphate(2-) + phosphate in the intracellular. Thiamin diphosphate phosphohydrolase (EC 3.6.1.15), encoded by thiL [Sfri_1040]. KEGG R00615.
- H(+) + pyruvate + D-glyceraldehyde 3-phosphate ⇌ CO(2) + 1-deoxy-D-xylulose 5-phosphate(2-) in the intracellular. 1-Deoxy-D-xylulose-5-phosphate pyruvate-lyase (carboxylating) (EC 2.2.1.7), encoded by dxs [Sfri_2790] or MetaCyc_GIXS_2901_MONOMER. KEGG R05636.
- H(+) + ADP + 4-methyl-5-(2-phosphonatooxyethyl)thiazole(2-) ⇌ ATP + 5-(2-hydroxyethyl)-4-methylthiazole in the intracellular. ATP:4-methyl-5-(2-hydroxyethyl)-thiazole 2-phosphotransferase (EC 2.7.1.50), encoded by MetaCyc_GIXS_2280_MONOMER. KEGG R04448.
- 2-(2-carboxy-4-methylthiazol-5-yl)ethyl phosphate ⇌ (R,Z)- 2-(2-carboxy-4-methylthiazol-5(2H)-ylidene)ethyl phosphate in the intracellular. 2-(2-carboxy-4-methylthiazol-5-yl)ethyl phosphate isomerase (EC 5.3.99.10), no gene assigned. KEGG R09977.

Subsystem: Thiamine metabolism